Butanoate metabolism in Odoribacter splanchnicus
Subsystem of 28118.0 (lanl/friendlyNets), a genome-scale metabolic model of Odoribacter splanchnicus. It holds 4 reactions and 10 genes.
The model file names no subsystems; reactions are grouped by the subsystem or pathway that their identifiers have in BiGG, VMH, KEGG or MetaCyc, so a group may be only a fragment of its pathway.

- Butyryl-CoA + Acetate ⇌ Butyrate + Acetyl-CoA in the cytosol. Butanoyl-CoA:acetate CoA-transferase (EC 2.8.3.8), encoded by SNV44100.1 or SNV44053.1.
- 4-Hydroxybutanoate + NAD ⇌ 4-Oxobutanoate + NADH + H+ in the cytosol. 4-Hydroxybutanoate:NAD+ oxidoreductase (EC 1.1.1.61, 1.2.1.16), encoded by SNV37519.1.
- ATP + CoA + Acetoacetate → PPi + AMP + H+ + Acetoacetyl-CoA in the cytosol. Acetoacetate:CoA ligase (AMP-forming) (EC 6.2.1.16), encoded by SNV32074.1 or SNV42469.1 or SNV30291.1 or SNV32080.1 or SNV30201.1 or SNV27148.1.
- 3-Butenoyl-CoA ⇌ Crotonyl-CoA in the cytosol. Vinylacetyl-CoA delta3-delta2-isomerase (EC 5.3.3.3), encoded by SNV37545.1.

Genes: SNV44100.1, SNV44053.1, SNV37519.1, SNV32074.1, SNV42469.1, SNV30291.1, SNV32080.1, SNV30201.1, SNV27148.1, SNV37545.1